868129.3 (emmamglass/bacterialvaginosis_interactions): Phenylalanine, tyrosine and tryptophan biosynthesis
Organism: Prevotella bivia DSM 20514
16 reactions and 13 genes.
The model file names no subsystems; reactions are grouped by the subsystem or pathway that their identifiers have in BiGG, VMH, KEGG or MetaCyc, so a group may be only a fragment of its pathway.
Identifiers like pmz:HMPREF0659_A6714 are KEGG genes, often of other species, which seem to stand in for this genome's matching genes.

1. Shikimate 5-Dehydrogenase (rxn27110_c), EC 1.1.1.25, 1.1.1.282
   Shikimate + NADP <-> NADPH + H+ + 3-Dehydroshikimate  (cytosol)
   Genes: pmz:HMPREF0659_A6714 or ptp:RCA23_c30470

2. 3-DEHYDROQUINATE-DEHYDRATASE-RXN (rxn30580_c), EC 4.2.1.10
   5-Dehydroquinate <-> 3-Dehydroshikimate + H2O  (cytosol)
   Genes: pit:PIN17_A0738

3. L-arogenate:2-oxoglutarate aminotransferase (rxn37694_c), EC 2.6.1.57, 2.6.1.78
   Pretyrosine + Oxaloacetate <-> L-Aspartate + Prephenate  (cytosol)
   Genes: mdv:C5Q96_00430

4. Prephenate:NAD+ oxidoreductase(decarboxylating) (rxn01268_c), EC 1.3.1.12
   NAD + Prephenate -> NADH + CO2 + p-hydroxyphenylpyruvate  (cytosol)

5. Prephenate Hydro-Lyase (Decarboxylating; Phenylpyruvate-Forming) (rxn01000_c), EC 4.2.1.51, 4.2.1.91
   Prephenate + H+ -> H2O + CO2 + Phenylpyruvate  (cytosol)

6. ATP:shikimate 3-phosphotransferase (rxn38710_c), EC 2.7.1.71
   ATP + Shikimate <-> ADP + H+ + 3-phosphoshikimate  (cytosol)
   Genes: poc:NCTC13071_00438

7. 3-Phosphoshikimate 1-Carboxyvinyltransferase (rxn33166_c), EC 2.5.1.19
   Phosphoenolpyruvate + 3-phosphoshikimate -> 5-O--1-Carboxyvinyl-3-phosphoshikimate + Phosphate  (cytosol)
   Genes: pfus:ADJ77_04100 or emg:BBD33_02220

8. Chorismate Synthase (rxn32460_c), EC 4.2.3.5
   5-O--1-Carboxyvinyl-3-phosphoshikimate -> Phosphate + Chorismate  (cytosol)
   Genes: pje:CRM71_03080

9. Chorismate Mutase (rxn33299_c), EC 5.4.99.5
   Chorismate -> Prephenate  (cytosol)
   Genes: pdn:HMPREF9137_1471

10. ANS (rxn38043_c), EC 4.1.3.27
   L-Glutamine + Chorismate -> Pyruvate + L-Glutamate + H+ + Anthranilate  (cytosol)
   Genes: pit:PIN17_A1708

11. ANPRT (rxn38274_c), EC 2.4.2.18
   Anthranilate + PRPP -> N-5-phosphoribosyl-anthranilate + PPi + H+  (cytosol)
   Genes: daa:AKL17_1428

12. Pra Isomerase (rxn28082_c), EC 5.3.1.24
   N-5-phosphoribosyl-anthranilate <-> 1-(2-carboxyphenylamino)-1-deoxyribulose 5-phosphate  (cytosol)
   Genes: poc:NCTC13071_01925

13. 1-(2-Carboxyphenylamino)-1-Deoxy-D-Ribulose-5-Phosphate Carboxy-Lyase(Cyclizing) (rxn02507_c), EC 4.1.1.48
   1-(2-carboxyphenylamino)-1-deoxyribulose 5-phosphate + H+ -> Indoleglycerol phosphate + H2O + CO2  (cytosol)

14. Chorismate Pyruvate-Lyase (Amino-Accepting; Anthranilate-Forming) (rxn32242_c), EC 4.1.3.27
   NH3 + Chorismate -> H2O + Pyruvate + H+ + Anthranilate  (cytosol)
   Genes: pit:PIN17_A1708

15. 2-Deoxy-D-Arabino-Heptulosonate 7-Phosphate Synthetase, Mitochondrial (rxn30366_c), EC 2.5.1.54, 4.1.2.15
   H2O + Phosphoenolpyruvate + D-Erythrose4-phosphate -> Phosphate + DAHP  (cytosol)

16. 3-Dehydroquinate-Synthase-Rxn.D (rxn32559_c), EC 4.2.3.4
   DAHP -> Phosphate + 5-Dehydroquinate  (cytosol)
   Genes: pmz:HMPREF0659_A7146

Genes: daa:AKL17_1428, pfus:ADJ77_04100, emg:BBD33_02220, pit:PIN17_A0738, pdn:HMPREF9137_1471, pmz:HMPREF0659_A6714, ptp:RCA23_c30470, pje:CRM71_03080, mdv:C5Q96_00430, pit:PIN17_A1708, poc:NCTC13071_01925, poc:NCTC13071_00438, pmz:HMPREF0659_A7146